One subsystem of 1316414.3 (emmamglass/PATHGENN), a genome-scale metabolic model of Enterococcus sp. HSIEG1: 31 reactions and 90 genes.
The model file names no subsystems; reactions are grouped by the subsystem or pathway that their identifiers have in BiGG, VMH, KEGG or MetaCyc, so a group may be only a fragment of its pathway.
Identifiers like tbm:BK010_04020 are KEGG genes, often of other species, which seem to stand in for this genome's matching genes.

1. Itp:Oxaloacetate Carboxy-Lyase (Adding Itp; Phosphoenolpyruvate-Forming), EC 4.1.1.32
   Oxaloacetate + ITP => CO2 + Phosphoenolpyruvate + IDP  (cytosol)
   Genes: tbm:BK010_04020

2. Gtp:Oxaloacetate Carboxy-Lyase (Adding Gtp;Phosphoenolpyruvate-Forming), EC 4.1.1.32
   GTP + Oxaloacetate <=> GDP + CO2 + Phosphoenolpyruvate  (cytosol)
   Genes: tbm:BK010_04020

3. 14-3-2-protein, EC 4.2.1.11
   2-Phospho-D-glycerate <=> H2O + Phosphoenolpyruvate  (cytosol)
   Genes: ecas:ECBG_02776

4. ATP:pyruvate 2-O-phosphotransferase, EC 2.7.1.40
   ADP + Phosphoenolpyruvate + H+ <=> ATP + Pyruvate  (cytosol)
   Genes: ecas:ECBG_02946

5. pyruvate dehydrogenase E1 component alpha subunit, EC 1.2.4.1, 2.2.1.6, 4.1.1.1
   Pyruvate + TPP + H+ => CO2 + 2-Hydroxyethyl-ThPP  (cytosol)
   Genes: ega:AL523_05965 or ecas:ECBG_01826 or ega:AL523_10260 or ecas:ECBG_02159 or ecas:ECBG_02158 or ecas:ECBG_01827

6. 2-(alpha-Hydroxyethyl)thiamine diphosphate:lipoamide, EC 1.2.4.1
   Lipoamide + 2-Hydroxyethyl-ThPP <=> TPP + S-Acetyldihydrolipoamide  (cytosol)
   Genes: ecas:ECBG_02159 or ecas:ECBG_02158

7. DIHYDLIPACETRANS-RXN, EC 2.3.1.12
   Acetyl-CoA + Dihydrolipoamide <=> CoA + S-Acetyldihydrolipoamide  (cytosol)
   Genes: ega:AL523_11975

8. (S)-Lactate:NAD+ oxidoreductase, EC 1.1.1.27
   L-Lactate + NAD <=> NADH + Pyruvate + H+  (cytosol)
   Genes: eav:EH197_08475 or eav:EH197_12530 or ecas:ECBG_03156

9. pyruvate synthase, EC 1.2.7.-, 1.2.7.1
   2 Oxidizedferredoxin + CoA + Pyruvate <=> 2 Reducedferredoxin + CO2 + Acetyl-CoA + H+  (cytosol)
   Genes: ecas:ECBG_00826 or ega:AL523_14370

10. ATP:alpha-D-glucose 6-phosphotransferase, EC 2.7.1.1, 2.7.1.2
   ALPHA-D-GLUCOSE + ATP <=> 6-O-phosphonato-alpha-D-glucopyranose + ADP + H+  (cytosol)
   Genes: aqt:FN924_15425 or pve:UC34_05890 or lga:LGAS_0197 or brh:RBRH_01407 or ljo:LJ_0195 or rix:RO1_11970 or jag:GJA_2998 or myl:C3E77_01360 or fmo:C4N19_01680 or leq:BCB68_08055 or miu:ABE85_02535 or lim:L103DPR2_00083 or ecas:ECBG_01852

11. RXN-6182, EC 5.3.1.9
   6-O-phosphonato-alpha-D-glucopyranose <=> 6-O-phosphonato-beta-D-fructofuranose  (cytosol)
   Genes: ers:K210_07615 or ecas:ECBG_02929 or ega:AL523_09835

12. D-fructose 1,6-diphosphatase, EC 3.1.3.11
   H2O + 1,6-di-O-phosphonato-beta-D-fructofuranose <=> Phosphate + 6-O-phosphonato-beta-D-fructofuranose  (cytosol)
   Genes: ega:AL523_05505

13. 6-phosphofructokinase, EC 2.7.1.11
   ATP + 6-O-phosphonato-beta-D-fructofuranose <=> ADP + H+ + 1,6-di-O-phosphonato-beta-D-fructofuranose  (cytosol)
   Genes: ega:AL523_09915

14. 1,6-Diphosphofructose aldolase, EC 4.1.2.13
   1,6-di-O-phosphonato-beta-D-fructofuranose <=> Glycerone-phosphate + Glyceraldehyde3-phosphate  (cytosol)
   Genes: ehr:EHR_07870 or csh:Closa_1232 or ega:AL523_02785 or lacy:A4V08_13005

15. Triosephosphate Isomerase, EC 5.3.1.1
   Glyceraldehyde3-phosphate <=> Glycerone-phosphate  (cytosol)
   Genes: ega:AL523_02790 or ecas:ECBG_02775

16. 3-phosphoglyceraldehyde dehydrogenase, EC 1.2.1.12, 1.2.1.59
   NAD + Phosphate + Glyceraldehyde3-phosphate <=> NADH + H+ + 1,3-Bisphospho-D-glycerate  (cytosol)
   Genes: ecas:ECBG_02773 or eav:EH197_15030

17. 3-PGK, EC 2.7.2.3
   ATP + 3-Phosphoglycerate <=> ADP + 1,3-Bisphospho-D-glycerate  (cytosol)
   Genes: ecas:ECBG_02774 or dsd:GD606_04755

18. Protein-N(pai)-phosphohistidine:sugar N(pai)-phosphotransferase, EC 2.7.1.69
   Protein N-pros-phosphohistidine + ALPHA-D-GLUCOSE <=> Protein histidine + 6-O-phosphonato-alpha-D-glucopyranose  (cytosol)
   Genes: ecas:ECBG_02086

19. Protein-N(pai)-phosphohistidine:sugar N(pai)-phosphotransferase, EC 2.7.1.69
   Ursin + Protein N-pros-phosphohistidine <=> Arbutin-6P + Protein histidine  (cytosol)
   Genes: palh:B1H58_04550 or cbei:LF65_00757

20. Arbutin 6-phosphate glucohydrolase, EC 3.2.1.86
   Arbutin-6P + H2O <=> Quinol + beta-D-Glucose 6-phosphate  (cytosol)
   Genes: ecas:ECBG_00698 or ega:AL523_09740 or ecas:ECBG_01291 or ega:AL523_05890 or ega:AL523_05815 or eth:CK496_09260 or ecas:ECBG_00699 or ehr:EHR_05965 or ecas:ECBG_00599 or ecas:ECBG_01207 or ecas:ECBG_01295 or ess:ATZ33_16205 or sga:GALLO_0155 or lgz:NCTC10812_00685 or ecas:ECBG_02450 or egv:EGCR1_15155 or bpj:B2904_orf318 or vao:FA707_02180 or sof:NCTC11214_02786 or ecas:ECBG_02446 or eft:M395_03045 or egv:EGCR1_10420 or marr:BKP56_05525 or eth:CK496_02165 or csh:Closa_2055 or marr:BKP56_10905

21. Salicin 6-phosphate glucohydrolase, EC 3.2.1.86
   Salicin-6P + H2O <=> Saligenin + beta-D-Glucose 6-phosphate  (cytosol)
   Genes: ecas:ECBG_00698 or ega:AL523_09740 or ecas:ECBG_01291 or ega:AL523_05890 or ega:AL523_05815 or eth:CK496_09260 or ecas:ECBG_00699 or ehr:EHR_05965 or ecas:ECBG_00599 or ecas:ECBG_01207 or ecas:ECBG_01295 or ess:ATZ33_16205 or sga:GALLO_0155 or lgz:NCTC10812_00685 or ecas:ECBG_02450 or egv:EGCR1_15155 or bpj:B2904_orf318 or vao:FA707_02180 or sof:NCTC11214_02786 or ecas:ECBG_02446 or eft:M395_03045 or egv:EGCR1_10420 or marr:BKP56_05525 or eth:CK496_02165 or csh:Closa_2055 or marr:BKP56_10905

22. Glucokinase, EC 2.7.1.1, 2.7.1.2
   ATP + beta-D-Glucose <=> ADP + H+ + beta-D-Glucose 6-phosphate  (cytosol)
   Genes: aqt:FN924_15425 or pve:UC34_05890 or lga:LGAS_0197 or brh:RBRH_01407 or ljo:LJ_0195 or rix:RO1_11970 or jag:GJA_2998 or myl:C3E77_01360 or fmo:C4N19_01680 or leq:BCB68_08055 or miu:ABE85_02535 or lim:L103DPR2_00083 or ecas:ECBG_01852

23. Glucose-6-Phosphate Isomerase, EC 5.1.3.15, 5.3.1.9
   D-glucose-6-phosphate <=> beta-D-Glucose 6-phosphate  (cytosol)
   Genes: ers:K210_07615 or ecas:ECBG_02929 or ega:AL523_09835

24. Glucose-6-Phosphate Isomerase, EC 5.3.1.9
   beta-D-Glucose 6-phosphate <=> D-fructose-6-phosphate  (cytosol)
   Genes: ers:K210_07615 or ecas:ECBG_02929 or ega:AL523_09835

25. Protein-N(pai)-phosphohistidine:sugar N(pai)-phosphotransferase, EC 2.7.1.69
   Salicin + Protein N-pros-phosphohistidine <=> Salicin-6P + Protein histidine  (cytosol)
   Genes: palh:B1H58_04550 or cbei:LF65_00757

26. Phosphoglucomutase, EC 5.4.2.2, 5.4.2.5
   Glucose-1-phosphate <=> D-glucose-6-phosphate  (cytosol)
   Genes: esg:EsVE80_00250 or vig:BKP57_08595 or salx:SALLE_v1c03860 or ecas:ECBG_00703

27. ALCOHOL-DEHYDROG-RXN, EC 1.1.1.1, 1.1.1.71
   Ethanol + NAD <=> NADH + H+ + Acetaldehyde  (cytosol)
   Genes: ecas:ECBG_00351 or ecas:ECBG_01601 or efi:OG1RF_10106 or reh:H16_B1699

28. 2-Phospho-D-glycerate 2,3-phosphomutase, EC 5.4.2.1, 5.4.2.11, 5.4.2.12
   3-Phosphoglycerate <=> 2-Phospho-D-glycerate  (cytosol)
   Genes: ecas:ECBG_01377 or ecas:ECBG_02199 or ttz:FHG85_10505

29. Acetyl-Coa Synthetase, EC 6.2.1.1
   ATP + CoA + Acetate => PPi + AMP + Acetyl-CoA + H+  (cytosol)
   Genes: mrb:Mrub_1301 or llm:llmg_0627

30. Aldose 1-epimerase, EC 5.1.3.3
   D-Glucose <=> beta-D-Glucose  (cytosol)
   Genes: ecas:ECBG_02861 or pdn:HMPREF9137_1999 or synp:Syn7502_02178

31. Enzyme N6-(Dihydrolipoyl)Lysine:Nad+ Oxidoreductase; Dihydrolipoyl Dehydrogenase, EC 1.8.1.4
   Dihydrolipoamide-E + NAD <=> Enzyme N6-(lipoyl)lysine + NADH + H+  (cytosol)
   Genes: mbov:MBVG596_0232 or ecas:ECBG_02161

Genes: tbm:BK010_04020, ecas:ECBG_00698, ega:AL523_09740, ecas:ECBG_01291, ega:AL523_05890, ega:AL523_05815, eth:CK496_09260, ecas:ECBG_00699, ehr:EHR_05965, ecas:ECBG_00599, ecas:ECBG_01207, ecas:ECBG_01295, ess:ATZ33_16205, sga:GALLO_0155, lgz:NCTC10812_00685, ecas:ECBG_02450, egv:EGCR1_15155, bpj:B2904_orf318, vao:FA707_02180, sof:NCTC11214_02786, ecas:ECBG_02446, eft:M395_03045, egv:EGCR1_10420, marr:BKP56_05525, eth:CK496_02165, csh:Closa_2055, marr:BKP56_10905, ega:AL523_05965, ecas:ECBG_01826, ega:AL523_10260, ecas:ECBG_02159, ecas:ECBG_02158, ecas:ECBG_01827, aqt:FN924_15425, pve:UC34_05890, lga:LGAS_0197, brh:RBRH_01407, ljo:LJ_0195, rix:RO1_11970, jag:GJA_2998, myl:C3E77_01360, fmo:C4N19_01680, leq:BCB68_08055, miu:ABE85_02535, lim:L103DPR2_00083, ecas:ECBG_01852, eav:EH197_08475, eav:EH197_12530, ecas:ECBG_03156, ehr:EHR_07870, csh:Closa_1232, ega:AL523_02785, lacy:A4V08_13005, esg:EsVE80_00250, vig:BKP57_08595, salx:SALLE_v1c03860, ecas:ECBG_00703, ecas:ECBG_00351, ecas:ECBG_01601, efi:OG1RF_10106, reh:H16_B1699, ecas:ECBG_01377, ecas:ECBG_02199, ttz:FHG85_10505, ecas:ECBG_00826, ega:AL523_14370, ecas:ECBG_02776, mrb:Mrub_1301, llm:llmg_0627, ers:K210_07615, ecas:ECBG_02929, ega:AL523_09835, ecas:ECBG_02773, eav:EH197_15030, palh:B1H58_04550, cbei:LF65_00757, ecas:ECBG_02861, pdn:HMPREF9137_1999, synp:Syn7502_02178, ecas:ECBG_02086, ecas:ECBG_02946, ega:AL523_02790, ecas:ECBG_02775, mbov:MBVG596_0232, ecas:ECBG_02161, ega:AL523_05505, ecas:ECBG_02774, dsd:GD606_04755, ega:AL523_09915, ega:AL523_11975

Subsystem: Glycolysis / Gluconeogenesis